One subsystem of Pichia pastoris genome-scale metabolic model (pkocabas80/iPichia2), a genome-scale metabolic model of Komagataella pastoris: 21 reactions and 19 genes.

1. ADP/ATP transporter, mitochondrial
   ADP [cytosol] + ATP [mitochondria] => ATP [cytosol] + ADP [mitochondria]
   Genes: PAS_chr4_0210

2. citrate transport, mitochondrial
   citrate [cytosol] + phosphoenolpyruvate [mitochondria] <=> phosphoenolpyruvate [cytosol] + citrate [mitochondria]
   Genes: PAS_chr3_0177

3. citrate transport, mitochondrial
   l-malate [mitochondria] + citrate [cytosol] <=> l-malate [cytosol] + citrate [mitochondria]
   Genes: PAS_chr3_0177 or PAS_chr3_0769

4. citrate transport, mitochondrial
   isocitrate [mitochondria] + citrate [cytosol] <=> isocitrate [cytosol] + citrate [mitochondria]
   Genes: PAS_chr3_0177 or PAS_chr3_0769

5. alpha-ketoglutarate/malate transporter
   l-malate [cytosol] + 2-oxoglutarate [mitochondria] => 2-oxoglutarate [cytosol] + l-malate [mitochondria]
   Genes: PAS_chr3_0040

6. 2-oxodicarboylate transporter, mitochondrial
   2-oxoglutarate [mitochondria] + oxaloglutarate [cytosol] <=> 2-oxoglutarate [cytosol] + oxaloglutarate [mitochondria]
   Genes: PAS_chr3_0040

7. 2-oxoadipate shuttle (cytosol/mitochondria)
   2-oxoglutarate [cytosol] + 2-oxoadipate [mitochondria] <=> 2-oxoglutarate [mitochondria] + 2-oxoadipate [cytosol]
   Genes: PAS_chr3_0040

8. phosphate transporter, mitochondrial
   h+ [cytosol] + phosphate [cytosol] <=> h+ [mitochondria] + phosphate [mitochondria]
   Genes: PAS_chr1-4_0615

9. Glutamate transport (uniporter), mitochondrial
   l-glutamate [cytosol] => l-glutamate [mitochondria]
   Genes: PAS_chr3_0434

10. Thiamine diphosphate transport, mitochondria
   thiamine diphosphate [cytosol] => thiamine diphosphate [mitochondria]
   Genes: PAS_chr3_0756

11. Mitochondrial NAD+ transporter, involved in the transport of NAD+ into the mitochondria
   nad+ [cytosol] <=> nad+ [mitochondria]
   Genes: PAS_chr2-1_0419 or PAS_chr3_0099

12. carnithine-acetylcarnithine carrier, mitochondrial
   carnitine [mitochondria] + o-acetylcarnitine [cytosol] => o-acetylcarnitine [mitochondria] + carnitine [cytosol]
   Genes: PAS_chr2-2_0355

13. ornithine mitochondrial transport via proton antiport
   h+ [cytosol] + ornithine [mitochondria] => h+ [mitochondria] + ornithine [cytosol]
   Genes: PAS_chr2-1_0530 or PAS_chr3_0100

14. Aspartate-glutamate transporter
   l-glutamate [cytosol] + l-aspartate [mitochondria] => l-glutamate [mitochondria] + l-aspartate [cytosol]
   Genes: PAS_chr3_0434

15. GTP/GDP translocase, mitochondrial (electroneutral)
   h+ [cytosol] + GTP [cytosol] + GDP [mitochondria] => h+ [mitochondria] + GDP [cytosol] + GTP [mitochondria]
   Genes: PAS_chr3_0255

16. CoA transporter (mitochondrial), irreversible
   Coenzyme A [cytosol] => Coenzyme A [mitochondria]
   Genes: PAS_chr1-3_0250

17. UTP/UMP antiport
   2 h+ [cytosol] + UTP [cytosol] + UMP [mitochondria] => 2 h+ [mitochondria] + UMP [cytosol] + UTP [mitochondria]
   Genes: PAS_chr1-4_0423

18. phosphate transport via hydroxide ion symport, mitochondrial
   phosphate [cytosol] + hydroxide ion [mitochondria] <=> phosphate [mitochondria] + hydroxide ion [cytosol]
   Genes: PAS_chr4_0488

19. fumarate reductase, cytosolic/mitochondrial, EC 1.3.5.1, 1.3.99.1
   Flavin adenine dinucleotide reduced [mitochondria] + fumarate [cytosol] => Flavin adenine dinucleotide oxidized [mitochondria] + succinate [cytosol]
   Genes: PAS_chr3_0225

20. succinate transport, mitochondrial
   phosphate [mitochondria] + succinate [cytosol] => phosphate [cytosol] + succinate [mitochondria]
   Genes: PAS_chr4_0877

21. succinate-fumarate transport, mitochondrial
   fumarate [mitochondria] + succinate [cytosol] => succinate [mitochondria] + fumarate [cytosol]
   Genes: PAS_chr4_0877 or PAS_chr4_0688

Genes: PAS_chr4_0210, PAS_chr3_0177, PAS_chr3_0225, PAS_chr3_0040, PAS_chr1-4_0615, PAS_chr3_0434, PAS_chr3_0756, PAS_chr2-1_0419, PAS_chr3_0099, PAS_chr3_0769, PAS_chr2-2_0355, PAS_chr2-1_0530, PAS_chr3_0100, PAS_chr4_0877, PAS_chr4_0688, PAS_chr3_0255, PAS_chr1-3_0250, PAS_chr1-4_0423, PAS_chr4_0488

Subsystem: Transport, Mitochondrial